Organism: Saccharomyces cerevisiae S288C
Source: YMDB

Reactions of these enzymes among the pathway's metabolites:
1. PA(10:0/14:1(11Z)) + Hydrogen Ion + Cytidine triphosphate => Pyrophosphate + CDP-DG(10:0/14:1(11Z)); enzyme: Phosphatidate cytidylyltransferase (CDS1), Phosphatidate cytidylyltransferase, mitochondrial (TAM41)
2. CDP-DG(10:0/14:1(11Z)) + Glycerol 3-phosphate => PGP(16:0/16:0) + Hydrogen Ion + Cytidine monophosphate; enzyme: CDP-diacylglycerol--glycerol-3-phosphate 3-phosphatidyltransferase (PGS1)
3. PGP(16:0/16:0) + water => phosphate + PG(16:0/16:0); enzyme: Phosphatidylglycerophosphatase GEP4, mitochondrial (GEP4)
4. PG(16:0/16:0) + CDP-DG(20:0/20:1(11Z)) => Cytidine monophosphate + Hydrogen Ion + CL(10:0/14:1(11Z)/20:0/20:1(11Z)); enzyme: Cardiolipin synthase (CRD1)
5. CL(10:0/14:1(11Z)/20:0/20:1(11Z)) => 1-MLCL(0:0/16:0/16:0/16:0); enzyme: Cld1p (N1P9W4)
6. 2-MLCL(16:0/16:0/16:0/0:0) => CL(10:0/14:1(11Z)/20:0/20:1(11Z)); enzyme: Taz1p (N1NWI7)

Proteins:
Probable 1-acyl-sn-glycerol-3-phosphate acyltransferase (SLC1, YDL052C, P33333); Glycerol-3-phosphate O-acyltransferase 1 (GPT1, YBL011W, P32784); Glycerol-3-phosphate O-acyltransferase 2 (GPT2, YKR067W, P36148); Lysophospholipid acyltransferase (ALE1, YOR175C, Q08548); CDP-diacylglycerol--glycerol-3-phosphate 3-phosphatidyltransferase (PGS1, YCL004W, P25578); Phosphatidate cytidylyltransferase (CDS1, YBR029C, P38221); Cardiolipin synthase (CRD1, YDL142C, Q07560); Lipase 5 (TGL5, YOR081C, Q12043); Lipase 4 (TGL4, YKR089C, P36165); Phosphatidylglycerophosphatase GEP4, mitochondrial (GEP4, YHR100C, P38812); Taz1p (N1NWI7); Cld1p (N1P9W4); Mitochondrial distribution and morphology protein 35 (MDM35, YKL053C-A, O60200); Mitochondrial distribution and morphology protein 10 (MDM10, YAL010C, P18409); Maintenance of mitochondrial morphology protein 1 (MMM1, YLL006W, P41800); Mitochondrial distribution and morphology protein 34 (MDM34, YGL219C, P53083); Phosphatidate cytidylyltransferase, mitochondrial (TAM41, YGR046W, P53230); Protein UPS1, mitochondrial (UPS1, YLR193C, Q05776); Lysophosphatidic acid:oleoyl-CoA acyltransferase 1 (LOA1, YPR139C, Q06508); Mitochondrial distribution and morphology protein 12 (MDM12, YOL009C, Q92328)

Metabolites:
Coenzyme A; Glycerol 3-phosphate; Pyrophosphate; LPA(16:0/0:0); Cytidine triphosphate; Palmityl-CoA; Dihydroxyacetone phosphate; Cytidine monophosphate; NADPH; NADP; hexadec-2-enoyl-CoA; palmitoyl-CoA; hydron; water; phosphate; PA(16:0/16:1(9Z)); CL(10:0/14:1(11Z)/20:0/20:1(11Z)); 1-MLCL(0:0/16:0/16:0/16:0); 2-MLCL(16:0/16:0/16:0/0:0); CDP-DG(10:0/14:1(11Z)); CDP-DG(20:0/20:1(11Z)); PA(10:0/14:1(11Z)); PGP(16:0/16:0); PG(16:0/16:0); Glycerone phosphate

Pathway: Cardiolipin Biosynthesis CL(10:0/14:1(11Z)/20:0/20:1(11Z)) (PW004428)